# Polycyclic aromatic hydrocarbon degradation - Amycolatopsis sp. TNS106
KEGG pathway amys00624
Organism: Amycolatopsis sp. TNS106 (Prokaryotes > Bacteria > Actinomycetota > Amycolatopsis)
Genes are placed on KEGG's reference pathway by orthology. The organism may not use every step.
Only part of this genome's gene assignments is listed here.
Class: Metabolism > Xenobiotics biodegradation and metabolism

[Reactions]
- 3,4-Dihydroxybenzoate => 3-Carboxy-cis,cis-muconate. 3,4-Dihydroxybenzoate + Oxygen <=> 3-Carboxy-cis,cis-muconate (R01631, EC 1.13.11.3). Catalysed by protocatechuate 3,4-dioxygenase, alpha subunit: pcaG (CVV72_39205).
